One subsystem of JX_bin_13_pep (JianfengLiu1/Biohydrogen_GEMs_iMeta), a genome-scale metabolic model of an organism or community that the file does not name: 3 reactions and 2 genes.
The model file names no subsystems; reactions are grouped by the subsystem or pathway that their identifiers have in BiGG, VMH, KEGG or MetaCyc, so a group may be only a fragment of its pathway.

1. N-acetyl-D-mannosamine kinase
   N-Acetyl-D-mannosamine + ATP → N-Acetyl-D-mannosamine 6-phosphate + ADP + H+  (cytosol)
   Genes: JX_bin_13_GM000507

2. Aldose 1-epimerase, EC 5.1.3.3
   Alpha D-glucose ⇌ D-Glucose  (cytosol)
   Genes: JX_bin_13_GM000895
   MetaNetX MNXR137960

3. Hexokinase (D-fructose:ATP)
   ATP + D-Fructose → ADP + D-Fructose 6-phosphate + H+  (cytosol)

Subsystem: Carbohydrate Metabolism